Organism: Homo sapiens
Category: Metabolic

Steps
1. NADH + Dihydroxyacetone phosphate + Hydrogen Ion => NAD + Glycerol 3-phosphate; enzyme: Glycerol-3-phosphate dehydrogenase [NAD(+)], cytoplasmic (GPD1)
2. Docosanoyl-CoA + Glycerol 3-phosphate => Coenzyme A + LPA(22:0/0:0); enzyme: Glycerol-3-phosphate acyltransferase 1, mitochondrial (GPAM)
3. Lauroyl-CoA + LPA(22:0/0:0) => Coenzyme A + PA(22:0/12:0); enzyme: 1-acyl-sn-glycerol-3-phosphate acyltransferase alpha (AGPAT1)
4. Water + PA(22:0/12:0) => DG(22:0/12:0/0:0) + Phosphate; enzyme: Phosphatidate phosphatase LPIN1 (LPIN1)
5. DG(22:0/12:0/0:0) + Tridecanoyl-CoA => Coenzyme A + TG(22:0/12:0/13:0); enzyme: Diacylglycerol O-acyltransferase 1 (DGAT1)

Linked pathways
Glycolysis via Dihydroxyacetone phosphate

Proteins
Glycerol-3-phosphate acyltransferase 1, mitochondrial (GPAM, Q9HCL2); Glycerol-3-phosphate dehydrogenase [NAD(+)], cytoplasmic (GPD1, P21695); 1-acyl-sn-glycerol-3-phosphate acyltransferase alpha (AGPAT1, Q99943); Diacylglycerol O-acyltransferase 1 (DGAT1, O75907); Phosphatidate phosphatase LPIN1 (LPIN1, Q14693)

Metabolites
Coenzyme A; DG(22:0/12:0/0:0); Dihydroxyacetone phosphate; Docosanoyl-CoA; Glycerol 3-phosphate; Hydrogen Ion; LPA(22:0/0:0); Lauroyl-CoA; NAD; NADH; PA(22:0/12:0); Phosphate; TG(22:0/12:0/13:0); Tridecanoyl-CoA; Water

Description
A triglyceride (TG, triacylglycerol, TAG, or triacylglyceride) is an ester derived from glycerol and three fatty acids. Triglycerides are the main constituents of body fat in humans and other animals, as well as vegetable fat. They are also present in the blood to enable the bidirectional transference of adipose fat and blood glucose from the liver, and are a major component of human skin oils. (Wikipedia) De novo biosynthesis of triglycerides is also known as the phosphatidic acid pathway, and it is mainly associated with the liver and adipose tissue. All membrane-localized enzymes are coloured dark green in the image. First, dihydroxyacetone phosphate (or glycerone phosphate) from glycolysis is used by the cytosolic enzyme glycerol-3-phosphate dehydrogenase [NAD(+)] to synthesize sn-glycerol 3-phosphate. Second, the mitochondrial outer membrane enzyme glycerol-3-phosphate acyltransferase esterifies an acyl-group to the sn-1 position of sn-glycerol 3-phosphate to form 1-acyl-sn-glycerol 3-phosphate (lysophosphatidic acid or LPA). The next three steps are localized to the endoplasmic reticulum membrane. The enzyme 1-acyl-sn-glycerol-3-phosphate acyltransferase converts LPA into phosphatidic acid (1,2-diacyl-sn-glycerol 3-phosphate) by esterifying an acyl-group to the sn-2 position of the glycerol backbone. Next, magnesium-dependent phosphatidate phosphatase catalyzes the conversion of phosphatidic acid into diacylglycerol. Last, the enzyme diacylglycerol O-acyltransferase synthesizes triacylglycerol from diacylglycerol and a fatty acyl-CoA.

References
PMID 18238778, PMID 21873652, PMID 16214399, PMID 8944226, PMID 24549054, PMID 7772607, PMID 14702039, PMID 17974005

Pathway: De Novo Triacylglycerol Biosynthesis TG(22:0/12:0/13:0) (SMP0026485, PW027360)